One subsystem of Path2Models BMID000000141136, a genome-scale metabolic model of Methanococcus maripaludis X1: 46 reactions and 133 genes.
The model assigns no subsystems; reactions are grouped by the KEGG pathway of their KEGG reaction, so a group may be only a fragment of its pathway. Arrows are two-way because the pipeline did not curate directions.

1. D-fructose-1,6-bisphosphate D-glyceraldehyde-3-phosphate-lyase (glycerone-phosphate-forming), EC 4.1.2.13
   D-fructofuranose 1,6-bisphosphate(4-) <-> D-glyceraldehyde 3-phosphate + glycerone phosphate  (intracellular)
   Genes: GYY_RS01550 or fbp or GYY_RS02870 or MetaCyc_GH1C_311_MONOMER or MetaCyc_GH1C_578_MONOMER

2. D-Fructose-1,6-bisphosphate 1-phosphohydrolase, EC 3.1.3.11
   H2O + D-fructofuranose 1,6-bisphosphate(4-) <-> beta-D-fructofuranose 6-phosphate(2-) + phosphate  (intracellular)
   Genes: fbp or pfkC or MetaCyc_GH1C_337_MONOMER

3. D-arabino-hex-3-ulose-6-phosphate isomerase, EC 5.3.1.27
   beta-D-fructofuranose 6-phosphate(2-) <-> D-arabino-hex-3-ulose 6-phosphate(2-)  (intracellular)
   Genes: GYY_RS07015

4. D-arabino-hex-3-ulose-6-phosphate formaldehyde-lyase (D-ribulose-5-phosphate-forming), EC 4.1.2.-, 4.1.2.43
   D-ribulose 5-phosphate(2-) + formaldehyde <-> D-arabino-hex-3-ulose 6-phosphate(2-)  (intracellular)
   Genes: GYY_RS07015 or MetaCyc_GH1C_1428_MONOMER

5. ATP:D-fructose-6-phosphate 1-phosphotransferase, EC 2.7.1.11
   H(+) + D-fructofuranose 1,6-bisphosphate(4-) + ADP <-> ATP + beta-D-fructofuranose 6-phosphate(2-)  (intracellular)
   Genes: fbp or pfkC

6. O-phospho-L-serine phosphohydrolase, EC 3.1.3.2, 3.1.3.26, 3.1.3.3, 3.1.3.8
   H2O + O-phospho-L-serine <-> L-serine + phosphate  (intracellular)
   Genes: serB or MetaCyc_GH1C_766_MONOMER

7. Hydrogen:Coenzyme F420 oxidoreductase, EC 1.12.98.1
   H(+) + reduced coenzyme F420 <-> H(+) + coenzyme gamma-F420-2(4-) + H2  (intracellular)
   Genes: GYY_RS00460 or frhB or frhG or frhD or frhA or frhD or frhA or frhD or frhG or frhB or MetaCyc_GH1C_90_MONOMER or MetaCyc_GH1C_955_MONOMER or MetaCyc_GH1C_1541_MONOMER or MetaCyc_GH1C_952_MONOMER or MetaCyc_GH1C_1544_MONOMER

8. 5,10-Methylenetetrahydromethanopterin:coenzyme-F420 oxidoreductase, EC 1.12.98.2, 1.5.99.9
   H(+) + reduced coenzyme F420 + 5,10-(methanylylidene)tetrahydromethanopterin(2-) <-> 2 H(+) + coenzyme gamma-F420-2(4-) + 5,10-methylenetetrahydromethanopterin(3-)  (intracellular)
   Genes: GYY_RS01970 or hmd

9. 5,10-Methylenetetrahydromethanopterin:coenzyme-F420 oxidoreductase, EC 1.5.99.11
   H(+) + reduced coenzyme F420 + 5,10-methylenetetrahydromethanopterin(3-) <-> H(+) + 5-methyl-5,6,7,8-tetrahydromethanopterin + coenzyme gamma-F420-2(4-)  (intracellular)
   Genes: mer

10. carbon monoxide dehydrogenase/acetyl-CoA synthase (CODH/ACS), EC 1.2.7.4, 1.2.99.2, 2.1.1.245, 2.3.1.-, 2.3.1.169
   H(+) + acetyl-CoA(4-) + 5,6,7,8-tetrahydromethanopterin(3-) <-> CoA + 5-methyl-5,6,7,8-tetrahydromethanopterin + carbon monoxide(1+)  (intracellular)
   Genes: acsC or cdhD or cdhC or cdhB or cdhA or GYY_RS08185 or GYY_RS08190

11. 5-Methyl-5,6,7,8-tetrahydromethanopterin:2-mercaptoethanesulfonate 2-methyltransferas, EC 2.1.1.86
   5,6,7,8-tetrahydromethanopterin(3-) + methyl-CoM(1-) <-> 5-methyl-5,6,7,8-tetrahydromethanopterin + coenzyme M  (intracellular)
   Genes: mtrE or mtrD or mtrC or GYY_RS08515 or mtrA or mtrA or mtrG or mtrH or MetaCyc_GH1C_1725_MONOMER or MetaCyc_GH1C_1726_MONOMER or MetaCyc_GH1C_1727_MONOMER or MetaCyc_GH1C_1728_MONOMER or MetaCyc_GH1C_1729_MONOMER or MetaCyc_GH1C_1730_MONOMER or MetaCyc_GH1C_1731_MONOMER or MetaCyc_GH1C_1732_MONOMER or MetaCyc_GH1C_1733_MONOMER

12. Coenzyme B:coenzyme M:methanophenazine oxidoreductase, EC 1.8.98.1
   methanophenazine + coenzyme M + Coenzyme B <-> CoM-S-S-CoB(4-) + dihydromethanophenazine  (intracellular)
   Genes: GYY_RS04695 or hdrB or hdrC or hdrC or hdrB

13. 2-(Methylthio)ethanesulfonate:N-(7-thioheptanoyl)-3-O-phosphothreonine S-(2-sulfoethyl)thiotransferase, EC 2.8.4.1
   methyl-CoM(1-) + Coenzyme B <-> CoM-S-S-CoB(4-) + methane  (intracellular)
   Genes: atwA or mcrB or mcrD or mcrC or mcrG or mcrA or GYY_RS08850

14. Trimethylamine methyltransferase, EC 2.1.1.247, 2.1.1.250
   methyl-CoM(1-) + dimethylaminium <-> trimethylamine + coenzyme M  (intracellular)
   Genes: GYY_RS04730

15. monomethylamine:5-hydroxybenzimidazolylcobamide Co-methyltransferase, EC 2.1.1.247, 2.1.1.248
   NH4(+) + methyl-CoM(1-) <-> methylammonium + coenzyme M  (intracellular)
   Genes: GYY_RS04730

16. dimethylamine:5-hydroxybenzimidazolylcobamide Co-methyltransferase, EC 2.1.1.247, 2.1.1.249
   coenzyme M + dimethylaminium <-> methylammonium + methyl-CoM(1-)  (intracellular)
   Genes: GYY_RS04730

17. carbon-monoxide,water:ferredoxin oxidoreductase, EC 1.2.7.4
   CO(2) + reduced ferredoxin <-> oxidized ferredoxin + H2O + carbon monoxide(1+)  (intracellular)
   Genes: GYY_RS08185 or GYY_RS08190 or cdhB or cdhA

18. pyruvate:ferredoxin 2-oxidoreductase (CoA-acetylating), EC 1.2.7.-, 1.2.7.1
   H(+) + CO(2) + reduced ferredoxin + acetyl-CoA(4-) <-> CoA + oxidized ferredoxin + pyruvate  (intracellular)
   Genes: porB or porA or porD or GYY_RS08210 or GYY_RS07345 or MetaCyc_GH1C_1665_MONOMER or MetaCyc_GH1C_1667_MONOMER

19. ATP:pyruvate,water phosphotransferase, EC 2.7.9.2
   H2O + pyruvate + ATP <-> 2 H(+) + AMP + phosphoenolpyruvate + phosphate  (intracellular)
   Genes: ppsA or pyk or MetaCyc_GH1C_1256_MONOMER

20. 2-phospho-D-glycerate hydro-lyase (phosphoenolpyruvate-forming), EC 4.2.1.11
   H2O + phosphoenolpyruvate <-> 2-phospho-D-glycerate  (intracellular)
   Genes: eno or MetaCyc_GH1C_1488_MONOMER or MetaCyc_GH1C_422_MONOMER

21. 2-Phospho-D-glycerate 2,3-phosphomutase, EC 5.4.2.1, 5.4.2.4
   3-phospho-D-glycerate <-> 2-phospho-D-glycerate  (intracellular)
   Genes: GYY_RS00645 or GYY_RS07870 or MetaCyc_GH1C_127_MONOMER or MetaCyc_GH1C_708_MONOMER or MetaCyc_GH1C_1599_MONOMER

22. ATP:(R)-glycerate 2-phosphotransferase, EC 2.7.1.165, 2.7.1.31
   H(+) + 2-phospho-D-glycerate + ADP <-> D-glycerate + ATP  (intracellular)
   Genes: MetaCyc_GH1C_1591_MONOMER

23. D-Glycerate:NAD+ 2-oxidoreductase, EC 1.1.1.26, 1.1.1.29, 1.1.1.79, 1.1.1.81
   H(+) + NADH(2-) + 3-hydroxypyruvate <-> D-glycerate + NAD(+)  (intracellular)
   Genes: MetaCyc_GH1C_1012_MONOMER

24. (S)-malate:NAD+ oxidoreductase, EC 1.1.1.299, 1.1.1.37, 1.1.1.38
   H(+) + NADH(2-) + oxaloacetate <-> NAD(+) + (S)-malate  (intracellular)
   Genes: GYY_RS03240 or MetaCyc_GH1C_658_MONOMER

25. 3-Phospho-D-glycerate:NAD+ 2-oxidoreductase, EC 1.1.1.95
   H(+) + NADH(2-) + 3-phospho-hydroxypyruvate <-> 3-phospho-D-glycerate + NAD(+)  (intracellular)
   Genes: serA or MetaCyc_GH1C_1754_MONOMER

26. (R)-2-hydroxyacid:NAD+ oxidoreductase, EC 1.1.1.-, 1.1.1.272, 1.1.1.337
   H(+) + NADH(2-) + 3-sulfonatopyruvate(2-) <-> (R)-3-sulfolactate + NAD(+)  (intracellular)
   Genes: comC or MetaCyc_GH1C_1299_MONOMER

27. (R)-2-phospho-3-sulfolactate phosphohydrolase, EC 3.1.3.71
   (2R)-2-O-phosphonato-3-sulfonatolactate(4-) + H2O <-> (R)-3-sulfolactate + phosphate  (intracellular)
   Genes: comB or MetaCyc_GH1C_176_MONOMER

28. Formate:NAD+ oxidoreductase, EC 1.2.1.2
   formate + NAD(+) <-> NADH(2-) + CO(2)  (intracellular)
   Genes: GYY_RS00785 or GYY_RS07165 or MetaCyc_GH1C_153_MONOMER or MetaCyc_GH1C_1458_MONOMER

29. sulfopyruvate carboxy-lyase, EC 4.1.1.79
   H(+) + 3-sulfonatopyruvate(2-) <-> CO(2) + sulfoacetaldehyde  (intracellular)
   Genes: comE or MetaCyc_GH1C_437_MONOMER or MetaCyc_GH1C_1860_MONOMER

30. Formylmethanofuran:(acceptor) oxidoreductase, EC 1.2.99.5
   4 H(+) + methanofuranate(4-) + CO(2) + AH2 <-> N-formylmethanofuran(5-) + H2O + an oxidized electron acceptor  (intracellular)
   Genes: GYY_RS00385 or GYY_RS01085 or GYY_RS03930 or GYY_RS03940 or GYY_RS03945 or GYY_RS03950 or GYY_RS04700 or GYY_RS05515 or fwdF or GYY_RS06895 or fwdD or fwdA or fwdC or MetaCyc_GH1C_215_MONOMER or MetaCyc_GH1C_800_MONOMER or MetaCyc_GH1C_801_MONOMER or MetaCyc_GH1C_1127_MONOMER or MetaCyc_GH1C_1407_MONOMER

31. Formylmethanofuran:5,6,7,8-tetrahydromethanopterin 5-formyltransferase, EC 2.3.1.101
   H(+) + N-formylmethanofuran(5-) + 5,6,7,8-tetrahydromethanopterin(3-) <-> methanofuranate(4-) + N(5)-formyl-5,6,7,8-tetrahydromethanopterin(3-)  (intracellular)
   Genes: fhcD or MetaCyc_GH1C_1775_MONOMER

32. R08060, EC 1.2.99.5
   N-formylmethanofuran(5-) + H2O <-> methanofuranate(4-) + formate  (intracellular)
   Genes: GYY_RS00385 or GYY_RS01085 or GYY_RS03930 or GYY_RS03940 or GYY_RS03945 or GYY_RS03950 or GYY_RS04700 or GYY_RS05515 or fwdF or GYY_RS06895 or fwdD or fwdA or fwdC

33. formate:NADP+ oxidoreductase, EC 1.2.1.2, 1.2.1.43
   formate + NADP(+) <-> CO(2) + NADPH  (intracellular)
   Genes: GYY_RS00785 or GYY_RS07165 or MetaCyc_GH1C_153_MONOMER or MetaCyc_GH1C_1458_MONOMER

34. 5,10-Methenyltetrahydromethanopterin 10-hydrolase (decyclizing), EC 3.5.4.27
   H2O + 5,10-(methanylylidene)tetrahydromethanopterin(2-) <-> H(+) + N(5)-formyl-5,6,7,8-tetrahydromethanopterin(3-)  (intracellular)
   Genes: mch or MetaCyc_GH1C_1350_MONOMER

35. (2R)-O-phospho-3-sulfolactate sulfo-lyase, EC 4.4.1.19
   (2R)-2-O-phosphonato-3-sulfonatolactate(4-) <-> phosphoenolpyruvate + HSO(3)(-)  (intracellular)
   Genes: comA or MetaCyc_GH1C_291_MONOMER

36. L-glutamate:coenzyme F420-1 ligase (GDP-forming), EC 6.3.2.34
   H(+) + coenzyme F420-1(3-) + GTP + L-glutamate <-> H(+) + GDP(2-) + coenzyme gamma-F420-2(4-) + phosphate  (intracellular)
   Genes: GYY_RS05290

37. L-glutamate:coenzyme F420-0 ligase (GDP-forming), EC 6.3.2.31
   H(+) + F420-0(2-) + GTP + L-glutamate <-> H(+) + coenzyme F420-1(3-) + GDP(2-) + phosphate  (intracellular)
   Genes: GYY_RS05290

38. R08059, EC 1.5.1.-
   NADPH + 5,10-(methanylylidene)tetrahydromethanopterin(2-) <-> NADP(+) + 5,10-methylenetetrahydromethanopterin(3-)  (intracellular)
   Genes: hmd or GYY_RS01970

39. hydrogen:N5,N10-methenyltetraydromethanopterin oxidoreductase, EC 1.12.98.2, 1.5.99.9
   H(+) + 5,10-methylenetetrahydromethanopterin(3-) <-> 5,10-(methanylylidene)tetrahydromethanopterin(2-) + H2  (intracellular)
   Genes: MetaCyc_GH1C_142_MONOMER or MetaCyc_GH1C_1884_MONOMER

40. (2S)-lactyl-2-diphospho-5'-guanosine:7,8-didemethyl-8-hydroxy-5-deazariboflavin lactylphosphotransferase, EC 2.7.8.28
   H(+) + GMP(3-) + F420-0(2-) <-> 7,8-didemethyl-8-hydroxy-5-deazariboflavin + L-lactyl-2-diphospho-5'-guanosine  (intracellular)
   Genes: cofD or MetaCyc_GH1C_430_MONOMER

41. 4-hydroxyphenylpyruvate:5-amino-6-(D-ribitylamino)uracil 4-hydroxybenzyltransferase, EC 2.5.1.77
   3 H(+) + NH4(+) + 7,8-didemethyl-8-hydroxy-5-deazariboflavin + oxalate(2-) + 2 5'-deoxyadenosine + 2 L-methionine zwitterion <-> H(+) + 3-(4-hydroxyphenyl)pyruvate + 2 S-adenosyl-L-methionine + H2O + 5-amino-6-(D-ribitylamino)uracil  (intracellular)
   Genes: cofH or cofG or MetaCyc_GH1C_62_MONOMER or MetaCyc_GH1C_63_MONOMER or MetaCyc_GH1C_1017_MONOMER

42. GTP:2-phospho-L-lactate guanylyltransferase, EC 2.7.7.68
   H(+) + (2S)-2-phospholactate + GTP <-> diphosphate(3-) + L-lactyl-2-diphospho-5'-guanosine  (intracellular)
   Genes: cofC or MetaCyc_GH1C_132_MONOMER

43. Acetate:CoA ligase (AMP-forming), EC 6.2.1.1
   diphosphate(3-) + AMP + acetyl-CoA(4-) <-> CoA + acetate + ATP  (intracellular)
   Genes: acs or GYY_RS07035 or MetaCyc_GH1C_162_MONOMER

44. ATP:acetate phosphotransferase, EC 2.7.2.1, 2.7.2.15
   acetyl phosphate(2-) + ADP <-> acetate + ATP  (intracellular)
   Genes: MetaCyc_GH1C_138_MONOMER

45. 3-Phosphoserine:2-oxoglutarate aminotransferase, EC 2.6.1.52
   2-oxoglutarate + O-phospho-L-serine <-> 3-phospho-hydroxypyruvate + L-glutamate  (intracellular)

46. acetyl-CoA:phosphate acetyltransferase, EC 2.3.1.8
   CoA + acetyl phosphate(2-) <-> acetyl-CoA(4-) + phosphate  (intracellular)

Subsystem: Methane metabolism